One subsystem of 1950664.0 (lanl/friendlyNets), a genome-scale metabolic model of Bacteroidales bacterium UBA5918: 3 reactions.
The model file names no subsystems; reactions are grouped by the subsystem or pathway that their identifiers have in BiGG, VMH, KEGG or MetaCyc, so a group may be only a fragment of its pathway.

reaction | equation | compartment | EC | gene rule | PMID
rxn43975_c0 | ATP + Mevalonic acid → (3R)-5-hydroxy-3-methyl-3-(phosphonatooxy)pentanoate + ADP + H+ | cytosol | 2.7.1.185 | - | -
(R)-mevalonate 3-phosphate 5-hosphotransferase | ATP + (3R)-5-hydroxy-3-methyl-3-(phosphonatooxy)pentanoate → (3R)-3-methyl-3,5-bis(phosphonatooxy)pentanoate + ADP + H+ | cytosol | 2.7.1.186 | - | -
rxn41263_c0 | H+ + (3R)-3-methyl-3,5-bis(phosphonatooxy)pentanoate → Isopentenyl phosphate + Phosphate + CO2 | cytosol | 4.1.1.110 | - | -

Subsystem: mevalonate pathway III (archaea)